One subsystem of AGORA2 Bacillus cereus E33L, a genome-scale metabolic model of Bacillus cereus E33L, version 2.01: 16 reactions and 25 genes.

reaction | equation | compartment | EC | gene rule | PMID
4-amino-5-hydroxymethyl-2-methylpyrimidine synthetase | 5-amino-1-(5-phospho-D-ribosyl)imidazole + H2O -> 4-Amino-5-hydroxymethyl-2-methylpyrimidine + glycolaldehyde + 0.5 O2 + phosphate | cytosol | - | BF28_RS04835 | -
hydroxymethylpyrimidine kinase (ATP) | 4-Amino-5-hydroxymethyl-2-methylpyrimidine + ATP -> 4-Amino-2-methyl-5-phosphomethylpyrimidine + ADP + H+ | cytosol | 2.7.1.49 | BF28_RS27160 | -
phosphomethylpyrimidine kinase | 4-Amino-2-methyl-5-phosphomethylpyrimidine + ATP -> 2-Methyl-4-amino-5-hydroxymethylpyrimidine diphosphate + ADP | cytosol | 2.7.4.7 | BF28_RS27160 | -
thiamine-phosphate diphosphorylase | 2-Methyl-4-amino-5-hydroxymethylpyrimidine diphosphate + 4-Methyl-5-(2-phosphoethyl)-thiazole + H+ -> Diphosphate + Thiamin monophosphate | cytosol | 2.5.1.3 | BF28_RS28885 | -
thiamine-phosphate kinase | ATP + Thiamin monophosphate -> ADP + Thiamine diphosphate | cytosol | 2.7.4.16 | - | -
Thiamine-phosphate diphosphorylase | 2-Methyl-4-amino-5-hydroxymethylpyrimidine diphosphate + 4-Methyl-5-[2-(phosphonooxy)ethyl]-1,3-thiazole-2-carboxylate + 2 H+ <-> CO2 + Diphosphate + Thiamin monophosphate | cytosol | - | 288681.15.372_5.peg | -
4-amino-2-methyl-5-phosphomethylpyrimidine synthetase | 5-amino-1-(5-phospho-D-ribosyl)imidazole + H2O + NAD+ -> 4-Amino-2-methyl-5-phosphomethylpyrimidine + 2 Formate + 3 H+ + NADH | cytosol | - | - | -
4-amino-2-methyl-5-phosphomethylpyrimidine synthetase | 5-amino-1-(5-phospho-D-ribosyl)imidazole + S-Adenosyl-L-methionine -> 4-Amino-2-methyl-5-phosphomethylpyrimidine + carbon monoxide + 5-Deoxyadenosine + Formate + 2 H+ + L-methionine | cytosol | - | 288681.15.5204_16.peg | -
Glycine oxidase | Glycine + O2 -> Hydrogen peroxide + Iminoglycine | cytosol | 1.4.3.19 | 288681.15.675.peg | -
Thiazole synthase | 1-deoxy-D-xylulose 5-phosphate + Iminoglycine + Thiocarboxy-[ThiS protein] <-> 2-[(2R,5Z)-2-Carboxy-4-methylthiazol-5(2H)-ylidene]ethyl phosphate + 2 H2O + H+ + [ThiS protein] | cytosol | - | 288681.15.677.peg | -
Glycine oxidase | Glycine + H2O + O2 -> glyoxylate + Hydrogen peroxide + Ammonium | cytosol | 1.4.3.19, 1.4.3.3 | WP_000335177.1 or BF28_RS27180 | -
tRNA uracil 4-sulfurtransferase | Adenylyl-[ThiS protein] + S-sulfanylcysteine-[IscS protein] + NADPH <-> AMP + HS-[IscS protein] + NADP+ + Thiocarboxy-[ThiS protein] | cytosol | - | 288681.15.4655_15.peg | -
thiazole phosphate synthesis | ATP + L-cysteine + 1-deoxy-D-xylulose 5-phosphate + L-tyrosine -> 4-Hydroxy-benzyl alcohol + 4-Methyl-5-(2-phosphoethyl)-thiazole + L-alanine + AMP + CO2 + H2O + H+ + Diphosphate | cytosol | - | unknown gene and BF28_RS27170 and unknown gene and BF28_RS27165 and BF28_RS27175 and (WP_000439880.1 or BF28_RS26195 or WP_001020761.1 or WP_000973792.1 or BF28_RS08795 or BF28_RS08970) | -
Thiamin Pyrophosphokinase (Ec 2.7.6.2) | ATP + Thiamin -> AMP + H+ + Thiamine diphosphate | cytosol | 2.7.6.2 | BF28_RS11740 | -
thiaminase | H2O + Thiamin -> 4-Amino-5-hydroxymethyl-2-methylpyrimidine + 4-Methyl-5-(2-hydroxyethyl)-thiazole + H+ | cytosol | 3.5.99.2 | BF28_RS18245 or (WP_001024206.1 or BF28_RS10740) | -
hydroxyethylthiazole kinase | 4-Methyl-5-(2-hydroxyethyl)-thiazole + ATP -> 4-Methyl-5-(2-phosphoethyl)-thiazole + ADP + H+ | cytosol | 2.7.1.50 | WP_001092694.1 or BF28_RS28890 | -

Subsystem: Thiamine metabolism